Exchange and demand reactions in Neisseria meningitidis MC58
Subsystem of Neisseria meningitidis MC58 (ModelSEED/ProjectNotebooks), a genome-scale metabolic model of Neisseria meningitidis MC58. It holds 40 reactions.

Boundary reactions, extracellular space, both ways: NH3; L-methionine R-oxide; Sulfate; CO2; Spermidine; H2S2O3; L-Lactate; Uracil; Citrate; K+; Phosphate; O2; L-Methionine S-oxide; L-Methionine; Urea; L-Proline; Putrescine; Glycine; Thiamin; Cl-; fe3; H2O; Zn2+; Cu2+; L-Glutamate; Mg; Co2+; Palmitate; Myristic acid; D-Glucose; ocdca; Na+; Galactose; Ca2+; HYXN; Fe2+; H+; Mn2+; D-Methionine.
Boundary reactions, cytosol, both ways: Biomass.